Lysine biosynthesis in Methylocystis bryophila
Subsystem of mbry_add_from_modelseed_1 (xinlia/BuildGEM), a genome-scale metabolic model of Methylocystis bryophila. It holds 11 reactions.
The model file names no subsystems; reactions are grouped by the subsystem or pathway that their identifiers have in BiGG, VMH, KEGG or MetaCyc, so a group may be only a fragment of its pathway.

- tetrahydrodipicolinate + NAD -> Dihydrodipicolinate + NADH + H+ in the cytosol. 2,3,4,5-Tetrahydrodipicolinate:NAD+ oxidoreductase (EC 1.3.1.26), no gene assigned.
- Pyruvate + L-Aspartate4-semialdehyde -> (2S,4S)-4-Hydroxy-2,3,4,5-tetrahydrodipicolinate + H2O + H+ in the cytosol. L-aspartate-4-semialdehyde hydro-lyase [adding pyruvate and cyclizing; (2S,4S)-4-hydroxy-2,3,4,5-tetrahydrodipicolinate-forming] (EC 4.3.3.7), no gene assigned.
- H2O + Succinyl-CoA + tetrahydrodipicolinate -> N-Succinyl-L-2-amino-6-oxopimelate + CoA in the cytosol. Succinyl-CoA:2,3,4,5-tetrahydropyridine-2,6-dicarboxylate N-succinyltransferase (EC 2.3.1.117), no gene assigned.
- N-Succinyl-L-2,6-diaminopimelate + 2-Oxoglutarate <-> L-Glutamate + N-Succinyl-L-2-amino-6-oxopimelate in the cytosol. N-Succinyl-L-2,6-diaminoheptanedioate:2-oxoglutarate amino-transferase (EC 2.6.1.17), no gene assigned.
- H2O + N-Succinyl-L-2,6-diaminopimelate -> LL-2,6-Diaminopimelate + Succinate in the cytosol. N-Succinyl-LL-2,6-diaminoheptanedioate amidohydrolase (EC 3.5.1.18), no gene assigned.
- LL-2,6-Diaminopimelate <-> meso-2,6-Diaminopimelate in the cytosol. LL-2,6-Diaminoheptanedioate 2-epimerase (EC 5.1.1.7), no gene assigned.
- H+ + meso-2,6-Diaminopimelate -> L-Lysine + CO2 in the cytosol. meso-2,6-diaminoheptanedioate carboxy-lyase (L-lysine-forming) (EC 4.1.1.20), no gene assigned.
- UDP-N-acetylmuramoyl-L-alanyl-D-glutamate + ATP + meso-2,6-Diaminopimelate -> ADP + Phosphate + H+ + UDP-N-acetylmuramoyl-L-alanyl-D-gamma-glutamyl-meso-2-6-diaminopimelate in the cytosol. UDP-N-acetylmuramoyl-L-alanyl-D-glutamate:(L)-meso-2,6-diaminoheptanedioate gamma-ligase (ADP-forming) (EC 6.3.2.13), no gene assigned.
- Ala-Ala + UDP-N-acetylmuramoyl-L-alanyl-D-gamma-glutamyl-meso-2-6-diaminopimelate + ATP -> UDP-N-acetylmuramoyl-L-alanyl-D-glutamyl-6-carboxy-L-lysyl-D-alanyl- D-alanine + ADP + Phosphate + H+ in the cytosol. UDP-N-acetylmuramoyl-L-alanyl-D-glutamyl-meso-2,6-diaminoheptanedioate:D-alanyl-D-alanine ligase(ADP-forming) (EC 6.3.2.10, 6.3.2.15), no gene assigned.
- Homocitrate + CoA + H+ -> H2O + Acetyl-CoA + 2-Oxoglutarate in the cytosol. acetyl-CoA:2-oxoglutarate C-acetyltransferase (thioester-hydrolysing, carboxymethyl forming) (EC 2.3.3.14, 4.1.3.21), no gene assigned.
- NADP + tetrahydrodipicolinate -> NADPH + H+ + Dihydrodipicolinate in the cytosol. 2,3,4,5-Tetrahydrodipicolinate:NADP+ oxidoreductase (EC 1.3.1.26), no gene assigned.